A KEGG organism pathway
Organism: Xanthomonas campestris pv. campestris B100 (Prokaryotes > Bacteria > other Gammaproteobacteria > Xanthomonas) (part 9 of 9)
Projected from a reference pathway through KEGG orthologs, so not all of it need apply to this organism.

[Further reactions]
  1,4-beta-D-Xylan <=> D-Xylose. D-Xylose + 1,4-beta-D-Xylan <=> 1,4-beta-D-Xylan + H2O (R01433, EC 3.2.1.37). Catalysed by xylan 1,4-beta-xylosidase: xylB4 (xcc-b100_3161), xynB (xcc-b100_4166), xylB5 (xcc-b100_4266), xylB6 (xcc-b100_4310).
  D-Xylose <=> D-Xylulose (R01432, EC 5.3.1.5). Catalysed by xylose isomerase: xylA1, xylA2.
  Cob(I)alamin <=> Cobamide coenzyme. ATP + Cob(I)alamin <=> Triphosphate + Cobamide coenzyme (R01492, EC 2.5.1.17). Catalysed by cob(I)alamin adenosyltransferase: xcc-b100_3555; cob(I)alamin adenosyltransferase: cobA.
  Deoxycytidine <=> dCMP. dCMP + H2O <=> Deoxycytidine + Orthophosphate (R01664, EC 3.1.3.5). Catalysed by 5'-nucleotidase: xcc-b100_2713; 5'/3'-nucleotidase: xcc-b100_2553.
  Pyridoxal <=> Pyridoxamine. Pyridoxamine + H2O + Oxygen <=> Pyridoxal + Ammonia + Hydrogen peroxide (R01710, EC 1.4.3.5). Catalysed by pyridoxamine 5'-phosphate oxidase: xcc-b100_1316.
  Pyridoxal <=> Pyridoxine. Pyridoxine + Oxygen <=> Pyridoxal + Hydrogen peroxide (R01711, EC 1.4.3.5). Catalysed by pyridoxamine 5'-phosphate oxidase: xcc-b100_1316.
  (R)-S-Lactoylglutathione <=> (R)-Lactate. (R)-S-Lactoylglutathione + H2O <=> Glutathione + (R)-Lactate (R01736, EC 3.1.2.6). Catalysed by hydroxyacylglutathione hydrolase: gloB (xcc-b100_3373).
  2-Keto-D-gluconic acid <=> D-Gluconic acid. D-Gluconic acid + NADP+ <=> 2-Keto-D-gluconic acid + NADPH + H+ (R01739, EC 1.1.1.215). Catalysed by glyoxylate/hydroxypyruvate/2-ketogluconate reductase: xcc-b100_1612.
  O-Acetyl-L-homoserine <=> L-Homoserine. Acetyl-CoA + L-Homoserine <=> CoA + O-Acetyl-L-homoserine (R01776, EC 2.3.1.31). Catalysed by homoserine O-acetyltransferase/O-succinyltransferase: xcc-b100_1297, xcc-b100_1952.
  O-Acetyl-L-homoserine <=> L-Homocysteine. O-Acetyl-L-homoserine + Thiosulfate + Thioredoxin + H+ <=> L-Homocysteine + Sulfite + Thioredoxin disulfide + Acetate (R02026). Catalysed by cystathionine gamma-synthase: xcc-b100_1298; O-acetylhomoserine (thiol)-lyase: metY.
  Imidazole-4-acetaldehyde <=> Imidazole-4-acetate. Imidazole-4-acetaldehyde + NAD+ + H2O <=> Imidazole-4-acetate + NADH + H+ (R04065, EC 1.2.1.3). Catalysed by aldehyde dehydrogenase (NAD+): betB.
  N-Methylhistamine <=> Methylimidazole acetaldehyde. N-Methylhistamine + H2O + Oxygen <=> Methylimidazole acetaldehyde + Ammonia + Hydrogen peroxide (R04674, EC 1.4.3.4). Catalysed by monoamine oxidase: lao.
  Arachidonate <=> Phosphatidylcholine. Phosphatidylcholine + H2O <=> 1-Acyl-sn-glycero-3-phosphocholine + Arachidonate (R01317, EC 3.1.1.4). Catalysed by phospholipase A1/A2: pldA.
  Nicotinamide-beta-riboside <=> Nicotinamide D-ribonucleotide. Nicotinamide D-ribonucleotide + H2O <=> Nicotinamide-beta-riboside + Orthophosphate (R02323, EC 3.1.3.5). Catalysed by 5'-nucleotidase: xcc-b100_2713; 5'/3'-nucleotidase: xcc-b100_2553.
  Nicotinamide D-ribonucleotide <=> NAD+. NAD+ + H2O <=> AMP + Nicotinamide D-ribonucleotide (R00103, EC 3.6.1.22, 3.6.1.9). Catalysed by NAD+ diphosphatase: nudC; nucleoside triphosphate diphosphatase: xcc-b100_1272.
  Nicotinamide D-ribonucleotide <=> NAD+. ATP + Nicotinamide D-ribonucleotide <=> Diphosphate + NAD+ (R00137, EC 2.7.7.1, 2.7.7.18). Catalysed by nicotinate-nucleotide adenylyltransferase: xcc-b100_1544; bifunctional NMN adenylyltransferase/nudix hydrolase: nadM.
  Nicotinamide D-ribonucleotide <=> Nicotinamide. Nicotinamide D-ribonucleotide + Diphosphate <=> Nicotinamide + 5-Phospho-alpha-D-ribose 1-diphosphate (R01271, EC 2.4.2.12). Catalysed by nicotinamide phosphoribosyltransferase: xcc-b100_0751.
  Nicotinamide D-ribonucleotide <=> Nicotinate D-ribonucleotide. Nicotinamide D-ribonucleotide + H2O <=> Nicotinate D-ribonucleotide + Ammonia (R02322, EC 3.5.1.42). Catalysed by nicotinamide-nucleotide amidase: xcc-b100_2541.
  2,4-Diketo-3-deoxy-L-fuconate <=> (S)-Lactate. 2,4-Diketo-3-deoxy-L-fuconate + H2O <=> (S)-Lactate + Pyruvate (R10691, EC 3.7.1.26). Catalysed by 2,4-didehydro-3-deoxy-L-rhamnonate hydrolase: xcc-b100_4270.
  Deoxyuridine <=> dUMP. ATP + Deoxyuridine <=> ADP + dUMP (R02099, EC 2.7.1.21). Catalysed by thymidine kinase: xcc-b100_4360.
  Deoxyuridine <=> dUMP. dUMP + H2O <=> Deoxyuridine + Orthophosphate (R02102, EC 3.1.3.5). Catalysed by 5'-nucleotidase: xcc-b100_2713; 5'/3'-nucleotidase: xcc-b100_2553.
  (R)-S-Lactoylglutathione <=> Methylglyoxal. (R)-S-Lactoylglutathione <=> Glutathione + Methylglyoxal (R02530, EC 4.4.1.5). Catalysed by lactoylglutathione lyase: xcc-b100_3776.
  beta-D-Fructose 6-phosphate <=> alpha-D-Glucose 6-phosphate. alpha-D-Glucose 6-phosphate <=> beta-D-Fructose 6-phosphate (R02740, EC 5.3.1.9). Catalysed by glucose-6-phosphate isomerase: pgi.
  2-Deoxy-D-ribose 5-phosphate <=> Deoxyribose. 2-Deoxy-D-ribose 5-phosphate + ADP <=> Deoxyribose + ATP (R02750, EC 2.7.1.15). Catalysed by ribokinase: rbsK.
  3-Oxoacyl-[acyl-carrier protein] <=> (3R)-3-Hydroxyacyl-[acyl-carrier protein]. (3R)-3-Hydroxyacyl-[acyl-carrier protein] + NADP+ <=> 3-Oxoacyl-[acyl-carrier protein] + NADPH + H+ (R02767, EC 1.1.1.100). Catalysed by 3-oxoacyl-[acyl-carrier protein] reductase: xcc-b100_0411, fabG2, xcc-b100_4196.
  (3R)-3-Hydroxyacyl-[acyl-carrier protein] <=> trans-2,3-Dehydroacyl-[acyl-carrier protein]. (3R)-3-Hydroxyacyl-[acyl-carrier protein] <=> trans-2,3-Dehydroacyl-[acyl-carrier protein] + H2O (R10208, EC 4.2.1.59). Catalysed by 3-hydroxyacyl-[acyl-carrier protein] dehydratase / trans-2-decenoyl-[acyl-carrier protein] isomerase: fabA; 3-hydroxyacyl-[acyl-carrier-protein] dehydratase: fabZ.
  UDP-N-acetylmuramoyl-L-alanyl-gamma-D-glutamyl-L-lysine <=> UDPMurNAc(oyl-L-Ala-D-gamma-Glu-L-Lys-D-Ala-D-Ala). ATP + UDP-N-acetylmuramoyl-L-alanyl-gamma-D-glutamyl-L-lysine + D-Alanyl-D-alanine <=> ADP + Orthophosphate + UDPMurNAc(oyl-L-Ala-D-gamma-Glu-L-Lys-D-Ala-D-Ala) (R04573, EC 6.3.2.10). Catalysed by UDP-N-acetylmuramoyl-tripeptide--D-alanyl-D-alanine ligase: murF.
  UDPMurNAc(oyl-L-Ala-D-gamma-Glu-L-Lys-D-Ala-D-Ala) <=> MurAc(oyl-L-Ala-D-gamma-Glu-L-Lys-D-Ala-D-Ala)-diphospho-undecaprenol. UDPMurNAc(oyl-L-Ala-D-gamma-Glu-L-Lys-D-Ala-D-Ala) + di-trans,poly-cis-Undecaprenyl phosphate <=> UMP + MurAc(oyl-L-Ala-D-gamma-Glu-L-Lys-D-Ala-D-Ala)-diphospho-undecaprenol (R05629, EC 2.7.8.13). Catalysed by phospho-N-acetylmuramoyl-pentapeptide-transferase: mraY.
  MurAc(oyl-L-Ala-D-gamma-Glu-L-Lys-D-Ala-D-Ala)-diphospho-undecaprenol <=> Undecaprenyl-diphospho-N-acetylmuramoyl-(N-acetylglucosamine)-L-alanyl-gamma-D-glutamyl-L-lysyl-D-alanyl-D-alanine. MurAc(oyl-L-Ala-D-gamma-Glu-L-Lys-D-Ala-D-Ala)-diphospho-undecaprenol + UDP-N-acetyl-alpha-D-glucosamine <=> Undecaprenyl-diphospho-N-acetylmuramoyl-(N-acetylglucosamine)-L-alanyl-gamma-D-glutamyl-L-lysyl-D-alanyl-D-alanine + UDP (R05662, EC 2.4.1.227). Catalysed by UDP-N-acetylglucosamine--N-acetylmuramyl-(pentapeptide) pyrophosphoryl-undecaprenol N-acetylglucosamine transferase: murG.
  XTP <=> Xanthosine 5'-phosphate. XTP + H2O <=> Xanthosine 5'-phosphate + Diphosphate (R02720, EC 3.6.1.66). Catalysed by XTP/dITP diphosphohydrolase: xcc-b100_0931.
  5-Hydroxyindoleacetaldehyde <=> Serotonin. Serotonin + H2O + Oxygen <=> 5-Hydroxyindoleacetaldehyde + Ammonia + Hydrogen peroxide (R02908, EC 1.4.3.4). Catalysed by monoamine oxidase: lao.
  Pantetheine <=> Pantetheine 4'-phosphate. ATP + Pantetheine <=> ADP + Pantetheine 4'-phosphate (R02971, EC 2.7.1.33). Catalysed by type III pantothenate kinase: xcc-b100_4123.
  UDP-N-acetylmuramoyl-L-alanine <=> UDP-N-acetylmuramate. ATP + UDP-N-acetylmuramate + L-Alanine <=> ADP + Orthophosphate + UDP-N-acetylmuramoyl-L-alanine (R03193, EC 6.3.2.8). Catalysed by UDP-N-acetylmuramate--alanine ligase: murC (xcc-b100_3630).
  O-Acetyl-L-homoserine <=> L-Cystathionine. O-Acetyl-L-homoserine + L-Cysteine <=> L-Cystathionine + Acetate (R03217, EC 2.5.1.48). Catalysed by cystathionine gamma-synthase: xcc-b100_1298.
  4-Trimethylammoniobutanal <=> 4-Trimethylammoniobutanoate. 4-Trimethylammoniobutanal + NAD+ + H2O <=> 4-Trimethylammoniobutanoate + NADH + H+ (R03283, EC 1.2.1.3). Catalysed by aldehyde dehydrogenase (NAD+): betB.
  2-Carboxy-2,5-dihydro-5-oxofuran-2-acetate <=> 3-Carboxy-cis,cis-muconate (R03307, EC 5.5.1.2). Catalysed by 3-carboxy-cis,cis-muconate cycloisomerase: pcaB (xcc-b100_0395).
  3-Carboxy-cis,cis-muconate <=> 3,4-Dihydroxybenzoate. 3,4-Dihydroxybenzoate + Oxygen <=> 3-Carboxy-cis,cis-muconate (R01631, EC 1.13.11.3). Catalysed by protocatechuate 3,4-dioxygenase, alpha subunit: pcaG (xcc-b100_0394); protocatechuate 3,4-dioxygenase, beta subunit: pcaH (xcc-b100_0393).
  2-Carboxy-2,5-dihydro-5-oxofuran-2-acetate <=> 2-Oxo-2,3-dihydrofuran-5-acetate. 2-Carboxy-2,5-dihydro-5-oxofuran-2-acetate <=> 2-Oxo-2,3-dihydrofuran-5-acetate + CO2 (R03470, EC 4.1.1.44). Catalysed by 4-carboxymuconolactone decarboxylase: pcaC (xcc-b100_0397).
  3'-AMP <=> Adenosine. 3'-AMP + H2O <=> Adenosine + Orthophosphate (R01562, EC 3.1.3.6). Catalysed by 5'/3'-nucleotidase: xcc-b100_2553.
  3'-UMP <=> Uridine. 3'-UMP + H2O <=> Uridine + Orthophosphate (R01877, EC 3.1.3.6). Catalysed by 5'/3'-nucleotidase: xcc-b100_2553.
  Carbamate <=> Carbamoyl phosphate. ATP + Carbamate <=> ADP + Carbamoyl phosphate (R01395, EC 6.3.5.5). Catalysed by carbamoyl-phosphate synthase large subunit: xcc-b100_2131; carbamoyl-phosphate synthase small subunit: xcc-b100_2129.
  D-Allose 6-phosphate <=> D-Allulose 6-phosphate (R09030, EC 5.3.1.6). Catalysed by ribose 5-phosphate isomerase B: rpi2.
  L-Selenocysteine <=> L-Alanine + Hydrogen selenide. L-Selenocysteine + Reduced acceptor <=> Hydrogen selenide + L-Alanine + Acceptor (R03599, EC 4.4.1.16). Catalysed by cysteine desulfurase / selenocysteine lyase: csd (xcc-b100_1392).
  Linoleate <=> Phosphatidylcholine. Phosphatidylcholine + H2O <=> 1-Acyl-sn-glycero-3-phosphocholine + Linoleate (R07064, EC 3.1.1.4). Catalysed by phospholipase A1/A2: pldA.
  Glutaminyl-tRNA <=> L-Glutamine. ATP + L-Glutamine + tRNA(Gln) <=> AMP + Diphosphate + Glutaminyl-tRNA (R03652, EC 6.1.1.18). Catalysed by glutaminyl-tRNA synthetase: xcc-b100_3531.
  2-Dehydro-3-deoxy-L-fuconate <=> L-Fuconate. L-Fuconate <=> 2-Dehydro-3-deoxy-L-fuconate + H2O (R03688, EC 4.2.1.68). Catalysed by L-fuconate dehydratase: eno2 (xcc-b100_4271).
  Aminoacetone <=> Methylglyoxal. Aminoacetone + H2O + Oxygen <=> Methylglyoxal + Ammonia + Hydrogen peroxide (R02529, EC 1.4.3.4). Catalysed by monoamine oxidase: lao.
  Phylloquinone <=> Phylloquinol. Phylloquinone + NADH + H+ <=> Phylloquinol + NAD+ (R03816, EC 1.6.5.2). Catalysed by NAD(P)H dehydrogenase (quinone): xcc-b100_3491, xcc-b100_3854; NAD(P)H dehydrogenase (quinone): xcc-b100_0343.
  Glutaminyl-tRNA <=> L-Glutamyl-tRNA(Gln). Glutaminyl-tRNA + L-Glutamate + Orthophosphate + ADP <=> L-Glutamyl-tRNA(Gln) + L-Glutamine + ATP + H2O (R03905, EC 6.3.5.7). Catalysed by aspartyl-tRNA(Asn)/glutamyl-tRNA(Gln) amidotransferase subunit A: gatA (xcc-b100_0317).
  3'-CMP <=> Cytidine. 3'-CMP + H2O <=> Cytidine + Orthophosphate (R02370, EC 3.1.3.6). Catalysed by 5'/3'-nucleotidase: xcc-b100_2553.
  2-Hydroxyglutarate <=> 2-Hydroxyglutaryl-CoA. Acetyl-CoA + 2-Hydroxyglutarate <=> Acetate + 2-Hydroxyglutaryl-CoA (R04000, EC 2.8.3.12). Catalysed by glutaconate CoA-transferase, subunit A: gctA (xcc-b100_0390); glutaconate CoA-transferase, subunit B: gctB (xcc-b100_0391).
  3-Hydroxyisovaleryl-CoA <=> 3-Methylcrotonyl-CoA. 3-Hydroxyisovaleryl-CoA <=> 3-Methylcrotonyl-CoA + H2O (R04137, EC 4.2.1.17). Catalysed by 3-hydroxyacyl-CoA dehydrogenase / enoyl-CoA hydratase / 3-hydroxybutyryl-CoA epimerase: fadB3.
  Globoside <=> alpha-D-Galactosyl-(1->4)-beta-D-galactosyl-(1->4)-beta-D-glucosyl-(1<->1)-ceramide. alpha-D-Galactosyl-(1->4)-beta-D-galactosyl-(1->4)-beta-D-glucosyl-(1<->1)-ceramide + N-Acetyl-D-galactosamine <=> Globoside + H2O (R04184, EC 3.2.1.52). Catalysed by hexosaminidase: nahA.
  (2S,3S)-3-Hydroxy-2-methylbutanoyl-CoA <=> 2-Methylacetoacetyl-CoA. (2S,3S)-3-Hydroxy-2-methylbutanoyl-CoA + NAD+ <=> 2-Methylacetoacetyl-CoA + NADH + H+ (R04203, EC 1.1.1.35). Catalysed by 3-hydroxyacyl-CoA dehydrogenase / enoyl-CoA hydratase / 3-hydroxybutyryl-CoA epimerase: fadB3.
  (2S,3S)-3-Hydroxy-2-methylbutanoyl-CoA <=> 2-Methylbut-2-enoyl-CoA. (2S,3S)-3-Hydroxy-2-methylbutanoyl-CoA <=> 2-Methylbut-2-enoyl-CoA + H2O (R04204, EC 4.2.1.17). Catalysed by 3-hydroxyacyl-CoA dehydrogenase / enoyl-CoA hydratase / 3-hydroxybutyryl-CoA epimerase: fadB3.
  (1E)-4-Oxobut-1-ene-1,2,4-tricarboxylate <=> (1E,3E)-4-Hydroxybuta-1,3-diene-1,2,4-tricarboxylate (R07839, EC 5.3.2.8). Catalysed by 4-oxalomesaconate tautomerase: xcc-b100_4224.
  O-1-Alk-1-enyl-2-acyl-sn-glycero-3-phosphoethanolamine <=> 1-Alkenyl-2-acylglycerol. O-1-Alk-1-enyl-2-acyl-sn-glycero-3-phosphoethanolamine + H2O <=> 1-Alkenyl-2-acylglycerol + Ethanolamine phosphate (R07381, EC 3.1.4.3). Catalysed by phospholipase C: xcc-b100_1159, xcc-b100_3406.
  4-Carboxy-4-hydroxy-2-oxoadipate <=> (1E)-4-Oxobut-1-ene-1,2,4-tricarboxylate. 4-Carboxy-4-hydroxy-2-oxoadipate <=> (1E)-4-Oxobut-1-ene-1,2,4-tricarboxylate + H2O (R04478, EC 4.2.1.83). Catalysed by 4-oxalmesaconate hydratase: xcc-b100_4227.
  N-Acetyl-D-galactosaminyl-(N-acetylneuraminyl)-D-galactosyl-D-glucosylceramide <=> GM3. N-Acetyl-D-galactosaminyl-(N-acetylneuraminyl)-D-galactosyl-D-glucosylceramide + H2O <=> GM3 + N-Acetyl-D-galactosamine (R04586, EC 3.2.1.52). Catalysed by hexosaminidase: nahA.
  Phenylpropanoate <=> cis-3-(Carboxy-ethyl)-3,5-cyclo-hexadiene-1,2-diol. Phenylpropanoate + Oxygen + NADH + H+ <=> cis-3-(Carboxy-ethyl)-3,5-cyclo-hexadiene-1,2-diol + NAD+ (R06782, EC 1.14.12.19). Catalysed by 3-phenylpropionate/trans-cinnamate dioxygenase ferredoxin component: xcc-b100_1390.
  5-Hydroxyindoleacetaldehyde <=> 5-Hydroxyindoleacetate. 5-Hydroxyindoleacetaldehyde + NAD+ + H2O <=> 5-Hydroxyindoleacetate + H+ + NADH (R04903, EC 1.2.1.3). Catalysed by aldehyde dehydrogenase (NAD+): betB.
  5-Hydroxykynurenamine <=> 4,6-Dihydroxyquinoline. 5-Hydroxykynurenamine + H2O + Oxygen <=> 4,6-Dihydroxyquinoline + Ammonia + Hydrogen peroxide + H2O (R04908, EC 1.4.3.4). Catalysed by monoamine oxidase: lao.
  Se-Methyl-L-selenocysteine <=> Methaneselenol. Se-Methyl-L-selenocysteine + H2O <=> Pyruvate + Ammonia + Methaneselenol (R09366, EC 4.4.1.1). Catalysed by cystathionine gamma-lyase: xcc-b100_3752.
  L-Selenocysteine <=> L-Selenocystathionine. O-Phosphorylhomoserine + L-Selenocysteine <=> L-Selenocystathionine + Orthophosphate (R04944, EC 2.5.1.48). Catalysed by cystathionine gamma-synthase: xcc-b100_1298.
  Selenohomocysteine <=> L-Selenomethionine. Selenohomocysteine + 5-Methyltetrahydropteroyltri-L-glutamate <=> L-Selenomethionine + Tetrahydropteroyltri-L-glutamate (R09365, EC 2.1.1.13, 2.1.1.14). Catalysed by 5-methyltetrahydrofolate--homocysteine methyltransferase: metH1, metH2; 5-methyltetrahydropteroyltriglutamate--homocysteine methyltransferase: metE.
  L-Selenomethionine <=> Methaneselenol. L-Selenomethionine + H2O <=> Methaneselenol + Ammonia + 2-Oxobutanoate (R04770, EC 4.4.1.1). Catalysed by cystathionine gamma-lyase: xcc-b100_3752.
  L-Selenomethionine <=> Selenomethionyl-tRNA(Met). ATP + L-Selenomethionine + tRNA(Met) <=> AMP + Diphosphate + Selenomethionyl-tRNA(Met) (R04773, EC 6.1.1.10). Catalysed by methionyl-tRNA synthetase: xcc-b100_2958.
  L-Selenocysteine <=> L-Selenocystathionine. O-Succinyl-L-homoserine + L-Selenocysteine <=> L-Selenocystathionine + Succinate (R04946, EC 2.5.1.48). Catalysed by cystathionine gamma-synthase: xcc-b100_1298.
  GA2 <=> Lactosylceramide. GA2 + H2O <=> Lactosylceramide + N-Acetyl-D-galactosamine (R03492, EC 3.2.1.52). Catalysed by hexosaminidase: nahA.
  Guanosine 3'-phosphate <=> Guanosine. Guanosine 3'-phosphate + H2O <=> Guanosine + Orthophosphate (R02148, EC 3.1.3.6). Catalysed by 5'/3'-nucleotidase: xcc-b100_2553.
  trans-3-Chloroacrylic acid <=> trans-3-Chloroallyl aldehyde. trans-3-Chloroallyl aldehyde + H2O <=> trans-3-Chloroacrylic acid + 2 H+ (R05237, EC 1.2.1.3). Catalysed by aldehyde dehydrogenase (NAD+): betB.
  trans-3-Chloroallyl aldehyde <=> trans-3-Chloro-2-propene-1-ol. trans-3-Chloro-2-propene-1-ol + NAD+ <=> trans-3-Chloroallyl aldehyde + NADH + H+ (R05233, EC 1.1.1.1). Catalysed by S-(hydroxymethyl)glutathione dehydrogenase / alcohol dehydrogenase: adh, xcc-b100_0810.
  cis-3-Chloroacrylic acid <=> cis-3-Chloroallyl aldehyde. cis-3-Chloroallyl aldehyde + H2O <=> cis-3-Chloroacrylic acid + 2 H+ (R05238, EC 1.2.1.3). Catalysed by aldehyde dehydrogenase (NAD+): betB.
  cis-3-Chloroallyl aldehyde <=> cis-3-Chloro-2-propene-1-ol. cis-3-Chloro-2-propene-1-ol + NAD+ <=> cis-3-Chloroallyl aldehyde + NADH + H+ (R05234, EC 1.1.1.1). Catalysed by S-(hydroxymethyl)glutathione dehydrogenase / alcohol dehydrogenase: adh, xcc-b100_0810.
  Chloroacetic acid <=> Chloroacetaldehyde. Chloroacetaldehyde + NAD+ + H2O <=> Chloroacetic acid + NADH + H+ (R05286, EC 1.2.1.3). Catalysed by aldehyde dehydrogenase (NAD+): betB.
  cis-2-Chloro-4-carboxymethylenebut-2-en-1,4-olide <=> 2-Chloromaleylacetate. cis-2-Chloro-4-carboxymethylenebut-2-en-1,4-olide + H2O <=> 2-Chloromaleylacetate (R05511, EC 3.1.1.45). Catalysed by carboxymethylenebutenolidase: xcc-b100_0557, xcc-b100_1595.
  D-Galactarate <=> 5-Dehydro-4-deoxy-D-glucarate. D-Galactarate <=> 5-Dehydro-4-deoxy-D-glucarate + H2O (R05608, EC 4.2.1.42). Catalysed by galactarate dehydratase: garD (xcc-b100_0945).
  L-Allothreonine <=> Glycine. L-Allothreonine <=> Glycine + Acetaldehyde (R06171, EC 4.1.2.48). Catalysed by threonine aldolase: ltaE.
  1-(1-Alkenyl)-sn-glycero-3-phosphoethanolamine <=> O-1-Alk-1-enyl-2-acyl-sn-glycero-3-phosphoethanolamine. O-1-Alk-1-enyl-2-acyl-sn-glycero-3-phosphoethanolamine + H2O <=> 1-(1-Alkenyl)-sn-glycero-3-phosphoethanolamine + Carboxylate (R07379, EC 3.1.1.4). Catalysed by phospholipase A1/A2: pldA.
  4-Fluoromuconolactone <=> 2-Maleylacetate. 4-Fluoromuconolactone + H2O <=> 2-Maleylacetate + Hydrofluoric acid (R08121, EC 3.1.1.45). Catalysed by carboxymethylenebutenolidase: xcc-b100_0557, xcc-b100_1595.
  Linamarin <=> Acetone cyanohydrin. Linamarin + H2O <=> Acetone cyanohydrin + beta-D-Glucose (R10040, EC 3.2.1.21). Catalysed by beta-glucosidase: bgl2, bgl3, bgl5, bgl6, bgl7.
  2-Dehydro-3-deoxy-L-fuconate <=> 2,4-Diketo-3-deoxy-L-fuconate. 2-Dehydro-3-deoxy-L-fuconate + NAD+ <=> 2,4-Diketo-3-deoxy-L-fuconate + NADH + H+ (R10690, EC 1.1.1.434). Catalysed by 2-dehydro-3-deoxy-L-fuconate 4-dehydrogenase: xcc-b100_4269.
  (S)-2-Aminobutanoate <=> 2-Oxobutanoate. (S)-2-Aminobutanoate + 2-Oxoglutarate <=> 2-Oxobutanoate + L-Glutamate (R10991, EC 2.6.1.42). Catalysed by branched-chain amino acid aminotransferase: xcc-b100_3500.
  (S)-2-Aminobutanoate <=> gamma-L-Glutamyl-L-2-aminobutyrate. ATP + L-Glutamate + (S)-2-Aminobutanoate <=> ADP + Orthophosphate + gamma-L-Glutamyl-L-2-aminobutyrate (R10993, EC 6.3.2.2). Catalysed by glutamate---cysteine ligase: gshA.
  gamma-L-Glutamyl-L-2-aminobutyrate <=> Ophthalmate. ATP + gamma-L-Glutamyl-L-2-aminobutyrate + Glycine <=> ADP + Orthophosphate + Ophthalmate (R10994, EC 6.3.2.3). Catalysed by glutathione synthase: gshB.
  Oxamate <=> Oxalate. Oxamate + H2O <=> Oxalate + Ammonia (R11617, EC 3.5.1.126). Catalysed by oxamate amidohydrolase: ggt1 (xcc-b100_0316).
  H. pylori KDO2-lipid IVA <=> Stearoyl-KDO2-lipid IVA. Octadecanoyl-[acyl-carrier protein] + H. pylori KDO2-lipid IVA <=> Stearoyl-KDO2-lipid IVA + Acyl-carrier protein (R12193, EC 2.3.1.-). Catalysed by Kdo2-lipid IVA lauroyltransferase/acyltransferase: waaM, xcc-b100_3919.
  UDP-N-acetylmuramoyl-L-alanine <=> UDP-N-acetyl-alpha-D-muramoyl-L-alanyl-L-glutamate. ATP + UDP-N-acetylmuramoyl-L-alanine + L-Glutamate <=> ADP + Orthophosphate + UDP-N-acetyl-alpha-D-muramoyl-L-alanyl-L-glutamate (R12272, EC 6.3.2.53). Catalysed by UDP-N-acetylmuramoyl-L-alanine---L-glutamate ligase: murD (xcc-b100_1423).
  UDP-N-acetyl-alpha-D-muramoyl-L-alanyl-L-glutamate <=> UDP-N-acetylmuramoyl-L-alanyl-D-glutamate. ATP + UDP-N-acetyl-alpha-D-muramoyl-L-alanyl-L-glutamate + H2O <=> AMP + Diphosphate + UDP-N-acetylmuramoyl-L-alanyl-D-glutamate (R12271, EC 5.1.1.23). Catalysed by UDP-N-acetyl-alpha-D-muramoyl-L-alanyl-L-glutamate epimerase: xcc-b100_1422.
  Daidzin <=> Daidzein. Daidzin + H2O <=> Daidzein + beta-D-Glucose (R13051, EC 3.2.1.21). Catalysed by beta-glucosidase: bgl2, bgl3, bgl5, bgl6, bgl7.
  Acyl-[acyl-carrier protein] + Malonyl-[acyl-carrier protein] <=> 3-Oxoacyl-[acyl-carrier protein] + CO2 + Acyl-carrier protein (R02768, EC 2.3.1.179, 2.3.1.41). Catalysed by 3-oxoacyl-[acyl-carrier-protein] synthase I: fabB, fabF2; 3-oxoacyl-[acyl-carrier-protein] synthase II: fabF1.

[Other genes on the map]
  xcc-b100_1848: Ubiquinol-cytochrome c reductase, iron-sulfur subunit [K00411; EC 7.1.1.8]
  xcc-b100_1849: Ubiquinol-cytochrome c reductase, cytochrome b subunit [K00412]
  xcc-b100_1850: Ubiquinol-cytochrome c reductase, cytochrome c1 subunit [K00413]
  xcc-b100_1946: cytochrome d related YbgT-like protein [K00424; EC 7.1.1.7]
  xcc-b100_0181: desaturase-like enzyme [K00507; EC 1.14.19.1]
  xcc-b100_2965: delta 9 acyl-lipid fatty acid desaturase [K00507; EC 1.14.19.1]
  xcc-b100_3800: ATP synthase A chain [K02108]
  xcc-b100_3798: ATP synthase B chain [K02109]
  xcc-b100_3799: ATP synthase C chain [K02110]
  xcc-b100_3796: ATP synthase alpha chain [K02111; EC 7.1.2.2, 7.2.2.1]
  xcc-b100_3794: ATP synthase beta chain [K02112; EC 7.1.2.2, 7.2.2.1]
  xcc-b100_3797: ATP synthase delta chain [K02113]
  xcc-b100_3793: ATP synthase epsilon chain [K02114]
  xcc-b100_3795: ATP synthase gamma chain [K02115]
  xcc-b100_4016: Cytochrome c oxidase assembly protein [K02258]
  xcc-b100_4018: Cytochrome c oxidase, subunit I [K02274; EC 7.1.1.9]
  xcc-b100_4019: Cytochrome c oxidase, subunit II [K02275; EC 7.1.1.9]
  xcc-b100_4015: Cytochrome c oxidase, subunit III [K02276; EC 7.1.1.9]
  xcc-b100_3178: Cytochrome O ubiquinol oxidase subunit III [K02299]
  xcc-b100_3177: Cytochrome O ubiquinol oxidase subunit IV [K02300]
  xcc-b100_3926: putative cell surface polysaccharide polymerase/ligase [K02847; EC 2.4.99.26]
  xcc-b100_3636: Cell division protein FtsI [K03587; EC 3.4.16.4]
  xcc-b100_1290: Monofunctional biosynthetic peptidoglycan transglycosylase [K03814; EC 2.4.99.28]
  xcc-b100_0389: oxygenase subunit [K03862; EC 1.14.13.82]
  xcc-b100_0388: oxygenase subunit [K03863]
  xcc-b100_3951: Putative NADH dehydrogenase [K03885; EC 1.6.5.9]
  xcc-b100_1220: Penicillin-binding protein 1B [K05365; EC 2.4.99.28, 3.4.16.4]
  xcc-b100_0953: peptidoglycan transglycosylase [K05366; EC 2.4.99.28, 3.4.16.4]
  xcc-b100_3300: Bifunctional penicillin-binding protein 1C [K05367; EC 2.4.99.28]
  mrdA (xcc-b100_0727): peptidoglycan synthesis protein [K05515; EC 3.4.16.4]
  dacC (xcc-b100_0741): exported serine-type D-Ala-D-Ala carboxypeptidase [K07258; EC 3.4.16.4]
  xcc-b100_3207: Putative D-alanyl-D-alanine carboxypeptidase [K07260; EC 3.4.17.14]
  xcc-b100_2592: Putative cytochrome C [K08738]
  xcc-b100_4066: unnamed protein product [K22769; EC 1.14.19.-]
  xcc-b100_4067: dioxygenase [K22770]

The pathway described above: Metabolic pathways - Xanthomonas campestris pv. campestris B100
KEGG pathway xca01100

[Modules complete in this genome]
  Valine/isoleucine biosynthesis, pyruvate => valine / 2-oxobutanoate => isoleucine (M00019)
  Shikimate pathway, phosphoenolpyruvate + erythrose-4P => chorismate (M00022)
  Tryptophan biosynthesis, chorismate => tryptophan (M00023)
  Phenylalanine biosynthesis, chorismate => phenylpyruvate => phenylalanine (M00024)
  Tyrosine biosynthesis, chorismate => HPP => tyrosine (M00025)
  Riboflavin biosynthesis, plants and bacteria, GTP => riboflavin/FMN/FAD (M00125)
  Tetrahydrofolate biosynthesis, GTP => THF (M00126)
  Histidine biosynthesis, PRPP => histidine (M00026)
  Ornithine biosynthesis, glutamate => ornithine (M00028)
  Methionine degradation (M00035)
  De novo purine biosynthesis, PRPP + glutamine => IMP (M00048)
  Adenine ribonucleotide biosynthesis, IMP => ADP,ATP (M00049)
  Guanine ribonucleotide biosynthesis, IMP => GDP,GTP (M00050)
  Pyrimidine ribonucleotide biosynthesis, UMP => UDP/UTP,CDP/CTP (M00052)
  Deoxyribonucleotide biosynthesis, ADP/GDP/CDP/UDP => dATP/dGTP/dCTP/dUTP (M00053)
  Methionine salvage pathway (M00034)
  Leucine degradation, leucine => acetoacetate + acetyl-CoA (M00036)
  beta-Oxidation, acyl-CoA synthesis (M00086)
  Glucuronate degradation, glucuronate => pyruvate + glyceraldehyde-3P (M00061)
  CMP-KDO biosynthesis, ribulose-5P => CMP-KDO (M00063)
  Cytochrome bd ubiquinol oxidase (M00153)
  Cysteine biosynthesis, homocysteine + serine => cysteine (M00338)
  Tyrosine degradation, tyrosine => homogentisate (M00044)
  Histidine degradation, histidine => N-formiminoglutamate => glutamate (M00045)
  NADH:quinone oxidoreductase, prokaryotes (M00144)
  Succinate dehydrogenase, prokaryotes (M00149)
  Citrate cycle, first carbon oxidation, oxaloacetate => 2-oxoglutarate (M00010)
  Citrate cycle, second carbon oxidation, 2-oxoglutarate => oxaloacetate (M00011)
  Glyoxylate cycle (M00012)
  Glycolysis, core module involving three-carbon compounds (M00002)
  Pentose phosphate pathway (Pentose phosphate cycle) (M00004)
  PRPP biosynthesis, ribose-5P => PRPP (M00005)
  Pentose phosphate pathway, oxidative phase, glucose-6P => ribulose-5P (M00006)
  Glycolysis (Embden-Meyerhof pathway), glucose => pyruvate (M00001)
  Glutathione biosynthesis, glutamate => glutathione (M00118)
  Pantothenate biosynthesis, valine/L-aspartate => pantothenate (M00119)
  Pentose phosphate pathway, non-oxidative phase, fructose-6P => ribose-5P (M00007)
  Entner-Doudoroff pathway, glucose-6P => glyceraldehyde-3P + pyruvate (M00008)
  Citrate cycle (TCA cycle, Krebs cycle) (M00009)
  Proline biosynthesis, glutamate => proline (M00015)
  Lysine biosynthesis, succinyl-DAP pathway, aspartate => lysine (M00016)
  Threonine biosynthesis, aspartate => homoserine => threonine (M00018)
  Coenzyme A biosynthesis, pantothenate => CoA (M00120)
  Heme biosynthesis, plants and bacteria, glutamate => heme (M00121)
  Cobalamin biosynthesis, cobyrinate a,c-diamide => cobalamin (M00122)
  Biotin biosynthesis, pimeloyl-ACP/CoA => biotin (M00123)
  Assimilatory sulfate reduction, sulfate => H2S (M00176)
  Cytochrome bc1 complex respiratory unit (M00151)
  Cytochrome c oxidase, prokaryotes (M00155)
  UDP-Glc biosynthesis, Glc => UDP-Glc (M00549)
  Galactonate degradation, De Ley-Doudoroff pathway, galactonate => glycerate-3P (M00552)
  Betaine biosynthesis, choline => betaine (M00555)
  Glycine cleavage system (M00621)
  Cytochrome o ubiquinol oxidase (M00417)
  Assimilatory nitrate reduction, nitrate => ammonia (M00531)
  Isoleucine biosynthesis, threonine => 2-oxobutanoate => isoleucine (M00570)
  F-type ATPase, prokaryotes and chloroplasts (M00157)
  Leucine biosynthesis, 2-oxoisovalerate => 2-oxoisocaproate (M00432)
  Fatty acid biosynthesis, initiation (M00082)
  Fatty acid biosynthesis, elongation (M00083)
  CAM (Crassulacean acid metabolism), dark (M00168)
  Pyruvate oxidation, pyruvate => acetyl-CoA (M00307)
  beta-Oxidation (M00087)
  Phosphatidylcholine (PC) biosynthesis, PE => PC (M00091)
  Phosphatidylethanolamine (PE) biosynthesis, PA => PS => PE (M00093)
  Siroheme biosynthesis, glutamyl-tRNA => siroheme (M00846)
  dTDP-L-Rha biosynthesis, Glc-1P => dTDP-L-Rha (M00793)
  Arginine biosynthesis, glutamate => acetylcitrulline => arginine (M00845)
  Lipoic acid biosynthesis, plants and bacteria, octanoyl-ACP => dihydrolipoyl-E2/H (M00881)
  Molybdenum cofactor biosynthesis, GTP => molybdenum cofactor (M00880)
  Pyrimidine deoxyribonucleotide biosynthesis, UDP => dTTP (M00938)
  Hydroxyproline degradation, trans-4-hydroxy-L-proline => 2-oxoglutarate (M00948)
  Proline degradation, proline => glutamate (M00970)
  UDP-GlcNAc biosynthesis, prokaryotes, Fru-6P => UDP-GlcNAc (M00909)
  Adenine ribonucleotide degradation, AMP => Urate (M00958)
  UDP-MurNAc biosynthesis, Fru-6P => UDP-MurNAc (M00995)
  PreQ1 biosynthesis, GTP => 7-Aminomethyl-7-deazaguanine (M00988)
  UDP-GlcA/GalA biosynthesis, UDP-Glc => UDP-GlcA => UDP-GalA (M00999)
  UDP-MurNAc biosynthesis, anhMurNAc => UDP-MurNAc (M00996)
  UDP-Galf biosynthesis, UDP-Glc => UDP-Galf (M01004)
  Methylcitrate cycle (M00982)
  GDP-Man biosynthesis, Fru-6P => GDP-Man (M01000)
  GDP-6-deoxy-Tal biosynthesis, GDP-Man => GDP-6-deoxy-Tal (M01019)

[Related pathways]
  Glycolysis / Gluconeogenesis; Citrate cycle (TCA cycle); Pentose phosphate pathway; Pentose and glucuronate interconversions; Fructose and mannose metabolism; Galactose metabolism; Ascorbate and aldarate metabolism; Fatty acid biosynthesis; Fatty acid degradation; Ubiquinone and other terpenoid-quinone biosynthesis; Oxidative phosphorylation; Arginine biosynthesis; Purine metabolism; Pyrimidine metabolism; Alanine, aspartate and glutamate metabolism; Glycine, serine and threonine metabolism; Monobactam biosynthesis; Cysteine and methionine metabolism; Valine, leucine and isoleucine degradation; Valine, leucine and isoleucine biosynthesis; Lysine biosynthesis; Lysine degradation; Penicillin and cephalosporin biosynthesis; Arginine and proline metabolism; Carbapenem biosynthesis; Histidine metabolism; Tyrosine metabolism; Phenylalanine metabolism; Chlorocyclohexane and chlorobenzene degradation; Benzoate degradation; Fluorobenzoate degradation; Tryptophan metabolism; Phenylalanine, tyrosine and tryptophan biosynthesis; Novobiocin biosynthesis; beta-Alanine metabolism; Taurine and hypotaurine metabolism; Selenocompound metabolism; Cyanoamino acid metabolism; D-Amino acid metabolism; Glutathione metabolism; Starch and sucrose metabolism; Other glycan degradation; Amino sugar and nucleotide sugar metabolism; Streptomycin biosynthesis; Polyketide sugar unit biosynthesis; Acarbose and validamycin biosynthesis; Lipopolysaccharide biosynthesis; O-Antigen nucleotide sugar biosynthesis; Exopolysaccharide biosynthesis; Peptidoglycan biosynthesis; Teichoic acid biosynthesis; Glycerolipid metabolism; Inositol phosphate metabolism; Glycerophospholipid metabolism; Ether lipid metabolism; alpha-Linolenic acid metabolism; Sphingolipid metabolism; Pyruvate metabolism; Xylene degradation; Toluene degradation; Chloroalkane and chloroalkene degradation; Naphthalene degradation; Aminobenzoate degradation; Glyoxylate and dicarboxylate metabolism; Nitrotoluene degradation; Propanoate metabolism; Styrene degradation; Butanoate metabolism; C5-Branched dibasic acid metabolism; One carbon pool by folate; Methane metabolism; Thiamine metabolism; Riboflavin metabolism; Vitamin B6 metabolism; Nicotinate and nicotinamide metabolism; Pantothenate and CoA biosynthesis; Biotin metabolism; Lipoic acid metabolism; Folate biosynthesis; Porphyrin metabolism; Terpenoid backbone biosynthesis; Limonene degradation; Pinene, camphor and geraniol degradation; Nitrogen metabolism; Sulfur metabolism; Caprolactam degradation; Degradation of flavonoids; Biosynthesis of various alkaloids; Biosynthesis of various plant secondary metabolites; Biosynthesis of unsaturated fatty acids; Biosynthesis of siderophore group nonribosomal peptides
